53345.74 (emmamglass/Bacterial_Pathogens_GENRE_Database): Propanoate metabolism
Organism: Enterococcus durans
7 reactions and 9 genes.
The model file names no subsystems; reactions are grouped by the subsystem or pathway that their identifiers have in BiGG, VMH, KEGG or MetaCyc, so a group may be only a fragment of its pathway.
Identifiers like edu:LIU_12270 are KEGG genes, often of other species, which seem to stand in for this genome's matching genes.

1. Glycerone-Phosphate Phosphate-Lyase (Methylglyoxal-Forming), EC 4.2.3.3
   Glycerone-phosphate → Phosphate + 2-Oxopropanal  (cytosol)
   Genes: edu:LIU_12270

2. 2-Hydroxybutyrate:NAD+ oxidoreductase, EC 1.1.1.27
   2-Hydroxybutyrate + NAD ⇌ 2-Oxobutyrate + NADH + H+  (cytosol)
   Genes: edu:LIU_08070 or edu:LIU_02295

3. 2-Oxobutanoate formate lyase, EC 2.3.1.-, 2.3.1.54
   CoA + 2-Oxobutyrate ⇌ Formate + Propionyl-CoA  (cytosol)
   Genes: edu:LIU_06625

4. PTAALT-RXN, EC 2.3.1.-, 2.3.1.222, 2.3.1.8
   Phosphate + Propionyl-CoA ⇌ CoA + Propionyl phosphate  (cytosol)
   Genes: ehr:EHR_01225

5. ATP:propanoate phosphotransferase, EC 2.7.2.1, 2.7.2.15
   Propionate + ATP ⇌ Propionyl phosphate + ADP  (cytosol)
   Genes: achr:C2U31_11105 or edu:LIU_03620

6. Propionyladenylate:Coa Propionyltransferase, EC 6.2.1.1, 6.2.1.17
   CoA + Propionyladenylate ⇌ AMP + H+ + Propionyl-CoA  (cytosol)
   Genes: llm:llmg_0627 or tsc:TSC_c07440

7. ATP:propanoate adenyltransferase, EC 6.2.1.1, 6.2.1.17
   ATP + Propionate → Propionyladenylate + PPi  (cytosol)
   Genes: llm:llmg_0627 or tsc:TSC_c07440

Genes: edu:LIU_12270, edu:LIU_08070, edu:LIU_02295, achr:C2U31_11105, edu:LIU_03620, ehr:EHR_01225, edu:LIU_06625, llm:llmg_0627, tsc:TSC_c07440